A KEGG organism pathway
Organism: Acinetobacter sp. WCHAc010052 (Prokaryotes > Bacteria > other Gammaproteobacteria > Acinetobacter)
Derived from the reference map by orthology, which does not show that the pathway is active here.
Only part of this genome's gene assignments is listed here.

Interactions and regulation (reference wiring, genes placed by orthology):
- Key: -> activation, -| inhibition, => induced expression, =| repressed expression, --- binding, -+- dissociation, ..> indirect effect, -/- lost interaction, ... state change.
- Sulfate/Thiosulfate is linked to cysT (relation type not given)
- Orthophosphate is linked to pstC (relation type not given)
- L-Glutamate/L-Aspartate is linked to CDG61_04730 [gltL] (relation type not given)
- Lipopolysaccharide is linked to lptB (relation type not given)
- Phospholipid is linked to mlaE (relation type not given)
- Zinc cation is linked to CDG61_16730 [znuB] (relation type not given)

Genes:
- pstC (CDG61_06735): phosphate transport system permease protein [K02037]
- cysT (CDG61_06480): sulfate/thiosulfate transport system permease protein [K02046]
- mlaE (CDG61_02385): phospholipid/cholesterol/gamma-HCH transport system permease protein [K02066]
- lptB (CDG61_10950): lipopolysaccharide export system ATP-binding protein [K06861; EC 7.5.2.5]
- CDG61_16730: metal ABC transporter permease [K09816]
- CDG61_04730: amino acid ABC transporter ATP-binding protein [K10004; EC 7.4.2.1]
- yejB (CDG61_05580): microcin C transport system permease protein [K13894]

This pathway is ABC transporters - Acinetobacter sp. WCHAc010052.
KEGG pathway acwc02010
Class: Environmental Information Processing > Membrane transport

The ATP-binding cassette (ABC) transporters form one of the largest known protein families, and are widespread in bacteria, archaea, and eukaryotes. They couple ATP hydrolysis to active transport of a wide variety of substrates such as ions, sugars, lipids, sterols, peptides, proteins, and drugs. The structure of a prokaryotic ABC transporter usually consists of three components; typically two integral membrane proteins each having six transmembrane segments, two peripheral proteins that bind and hydrolyze ATP, and a periplasmic (or lipoprotein) substrate-binding protein. Many of the genes for the three components form operons as in fact observed in many bacterial and archaeal genomes. On the other hand, in a typical eukaryotic ABC transporter, the membrane spanning protein and the ATP-binding protein are fused, forming a multi-domain protein with the membrane-spanning domain (MSD) and the nucleotide-binding domain (NBD).
